One subsystem of 820.5511 (emmamglass/PATHGENN), a genome-scale metabolic model of Bacteroides uniformis: 16 reactions and 20 genes.
The model file names no subsystems; reactions are grouped by the subsystem or pathway that their identifiers have in BiGG, VMH, KEGG or MetaCyc, so a group may be only a fragment of its pathway.
Identifiers like pfg:AB870_00235 are KEGG genes, often of other species, which seem to stand in for this genome's matching genes.

- Lecithin + H2O <=> H+ + Choline + 1,2-diacyl-sn-glycerol 3-phosphate in the cytosol. Phosphatidylcholine phosphatidohydrolase (EC 3.1.4.4), encoded by pfg:AB870_00235 or fsi:Flexsi_0525.
- Phosphatidylethanolamine + H2O <=> H+ + Aminoethanol + 1,2-diacyl-sn-glycerol 3-phosphate in the cytosol. Phosphatidylethanolamine phosphatidohydrolase (EC 3.1.4.4), encoded by pfg:AB870_00235 or fsi:Flexsi_0525.
- CTP + 1,2-diacyl-sn-glycerol 3-phosphate <=> PPi + CDP-diacylglycerol in the cytosol. CTP:phosphatidate cytidyltransferase (EC 2.7.7.41), encoded by bun:Bun01g_15410.
- Glycerol-3-phosphate + CDP-diacylglycerol <=> CMP + H+ + Phosphatidylglycerophosphate in the cytosol. CDPdiacylglycerol:sn-glycerol-3-phosphate 3-phosphatidyltransferase (EC 2.7.8.5), encoded by bun:Bun01g_21020.
- Phosphatidylglycerophosphate + H2O <=> Phosphate + Phosphatidylglycerol in the cytosol. Phosphatidylglycerophosphate phosphohydrolase (EC 3.1.3.27), encoded by pfus:ADJ77_05185 or bun:Bun01g_21000 or pit:PIN17_A0288.
- 2 Phosphatidylglycerol <=> Glycerol + Cardiolipin in the cytosol. cardiolipin synthase (EC 2.7.8.-), encoded by bun:Bun01g_37500 or bun:Bun01g_15220 or xph:XppCFBP6546_13635.
- L-1-Lysophosphatidylethanolamine + H2O <=> Carboxylic acid + H+ + Glycerophosphoethanolamine in the cytosol. L-2-Lysophosphatidylethanolamine aldehydohydrolase (EC 3.1.1.5), encoded by dal:Dalk_2094 or aym:YM304_37040.
- L-2-Lysophosphatidylethanolamine + H2O <=> Carboxylic acid + H+ + Glycerophosphoethanolamine in the cytosol. 1-Acyl-sn-glycero-3-phosphoethanolamine aldehydohydrolase (EC 3.1.1.5), encoded by dal:Dalk_2094 or aym:YM304_37040.
- 2-Lysolecithin + H2O <=> Carboxylic acid + H+ + Glycerophosphocholine in the cytosol. 2-Lysophosphatidylcholine Acylhydrolase (EC 3.1.1.5), encoded by dal:Dalk_2094 or aym:YM304_37040.
- Glycerophosphocholine + H2O => Choline + H+ + Glycerol-3-phosphate in the cytosol. Sn-Glycero-3-Phosphocholine Glycerophosphohydrolase (EC 3.1.4.2, 3.1.4.46), encoded by bcf:bcf_13095 or bun:Bun01g_29240 or bun:Bun01g_06490 or euz:DVS28_a5011.
- NAD + Glycerol-3-phosphate <=> NADH + H+ + Glycerone-phosphate in the cytosol. 1.1.1.8-RXN (EC 1.1.1.94), encoded by bun:Bun01g_37950.
- NADP + Glycerol-3-phosphate <=> NADPH + H+ + Glycerone-phosphate in the cytosol. Glycerol-3-Phosphate Dehydrogenase (Nad(P)+)-(Nadp) (EC 1.1.1.94), encoded by bun:Bun01g_37950.
- 3-Lysolecithin + H2O <=> Fatty acid + H+ + Glycerophosphocholine in the cytosol. 2-Acyl-sn-glycero-3-phosphocholine acylhydrolase (EC 3.1.1.5), encoded by dal:Dalk_2094 or aym:YM304_37040.
- Glycerophosphoethanolamine + H2O => Glycerol-3-phosphate + Aminoethanol + H+ in the cytosol. Glycerophosphodiester phosphodiesterase (Glycerophosphoethanolamine) (EC 3.1.4.2, 3.1.4.46), encoded by bcf:bcf_13095 or bun:Bun01g_29240 or bun:Bun01g_06490 or euz:DVS28_a5011.
- H+ + ps_BS <=> CO2 + Phosphatidylethanolamine in the cytosol. Phsophatidyl-L-serine carboxy-lyase (EC 4.1.1.65), encoded by bun:Bun01g_14940 or lbl:LBL_1850.
- sn-3-O-(Geranylgeranyl)glycerol 1-phosphate + Geranylgeranyl diphosphate => 2,3-Bis-O-(geranylgeranyl)glycerol 1-phosphate + PPi + H+ in the cytosol. Geranylgeranyl Diphosphate:Sn-3-O-(Geranylgeranyl)Glycerol 1-Phosphate Geranylgeranyltransferase (EC 2.5.1.42), encoded by sai:Saci_1565.

Genes: bcf:bcf_13095, bun:Bun01g_29240, bun:Bun01g_06490, euz:DVS28_a5011, bun:Bun01g_37950, bun:Bun01g_37500, bun:Bun01g_15220, xph:XppCFBP6546_13635, pfus:ADJ77_05185, bun:Bun01g_21000, pit:PIN17_A0288, pfg:AB870_00235, fsi:Flexsi_0525, dal:Dalk_2094, aym:YM304_37040, bun:Bun01g_15410, bun:Bun01g_14940, lbl:LBL_1850, sai:Saci_1565, bun:Bun01g_21020

Subsystem: Glycerophospholipid metabolism